Histidine metabolism in Anaerostipes sp. 992a
Subsystem of 1261637.0 (lanl/friendlyNets), a genome-scale metabolic model of Anaerostipes sp. 992a. It holds 11 reactions and 12 genes.
The model file names no subsystems; reactions are grouped by the subsystem or pathway that their identifiers have in BiGG, VMH, KEGG or MetaCyc, so a group may be only a fragment of its pathway.

reaction | equation | compartment | EC | gene rule | PMID
5-Amino-2-oxopentanoate:2-oxoglutarate aminotransferase | L-histidinol-phosphate + 2-Oxoglutarate <-> imidazole acetol-phosphate + L-Glutamate | cytosol | 2.6.1.9 | WP_075670317.1 | -
1-(5-phospho-D-ribosyl)-ATP:diphosphate phospho-alpha-D-ribosyl-transferase | ATP + PRPP -> Phosphoribosyl-ATP + PPi + H+ | cytosol | 2.4.2.17 | WP_075669753.1 or WP_075669754.1 | -
Phosphoribosyl-ATP pyrophosphohydrolase | H2O + Phosphoribosyl-ATP -> PPi + 2 H+ + Phosphoribosyl-AMP | cytosol | 3.6.1.31 | - | -
1-(5-phospho-D-ribosyl)-AMP 1,6-hydrolase | Phosphoribosyl-AMP + H2O <-> phosphoribosylformiminoaicar-phosphate | cytosol | 3.5.4.19 | WP_075669757.1 | -
N-(5'-Phospho-D-ribosylformimino)-5-amino-1- (5''-phospho-D-ribosyl)-4-imidazolecarboxamide ketol-isomerase | H+ + phosphoribosylformiminoaicar-phosphate <-> phosphoribulosylformimino-AICAR-phosphate | cytosol | 5.3.1.16 | WP_075670597.1 | -
Imidazole-glycerol-3-phosphate synthase | L-Glutamine + phosphoribulosylformimino-AICAR-phosphate -> D-erythro-imidazol-glycerol-phosphate + L-Glutamate + 2 H+ + AICAR | cytosol | 2.4.2.-, 4.1.3.-, 4.3.2.10 | WP_075670247.1 or WP_075670248.1 | -
D-erythro-1-(Imidazol-4-yl)glycerol 3-phosphate hydro-lyase | D-erythro-imidazol-glycerol-phosphate -> H2O + imidazole acetol-phosphate | cytosol | 4.2.1.19 | WP_075669756.1 | -
L-Histidinol-phosphate phosphohydrolase | H2O + L-histidinol-phosphate -> L-Histidinol + Phosphate | cytosol | 3.1.3.15 | WP_075669544.1 | -
L-Histidinol:NAD+ oxidoreductase | NAD + L-Histidinol <-> L-Histidinal + NADH + H+ | cytosol | 1.1.1.23 | WP_075669755.1 | -
L-Histidinal:NAD+ oxidoreductase | H2O + NAD + L-Histidinal -> L-Histidine + NADH + 2 H+ | cytosol | 1.1.1.23 | WP_075669755.1 | -
Imidazole acetaldehyde:NAD+ oxidoreductase | Imidazole acetaldehyde + H2O + NAD -> 4-Imidazoleacetate + NADH + 2 H+ | cytosol | 1.2.1.3 | WP_075672243.1 or WP_075670555.1 | -

Genes: WP_075670317.1, WP_075669753.1, WP_075669754.1, WP_075669544.1, WP_075669755.1, WP_075669757.1, WP_075670597.1, WP_075670247.1, WP_075670248.1, WP_075672243.1, WP_075670555.1, WP_075669756.1